One subsystem of blankName (saracardoso/Metabolic_Models), a genome-scale metabolic model of Homo sapiens: 25 reactions and 19 genes.

- 1-acylglycerol-VLDL pool + H2O -> glycerol + fatty acid-VLDL pool in the cytosol. MAR00010 (EC 3.1.1.23), encoded by MGLL or ABHD12 or ABHD6.
- 0.5 fatty acid-chylomicron pool + 0.5 fatty acid-VLDL pool -> fatty acid-uptake pool in the extracellular. MAR00011, no gene assigned. Closed in the default model.
- fatty acid-uptake pool -> 0.0001 (10Z)-heptadecenoic acid + 0.0001 (11Z,14Z)-eicosadienoic acid + 0.0001 (11Z,14Z,17Z)-eicosatrienoic acid + 0.0001 (13Z)-eicosenoic acid + 0.0001 (13Z)-octadecenoic acid + 0.0001 (13Z,16Z)-docosadienoic acid + 0.0001 (4Z,7Z,10Z,13Z,16Z)-DPA + 0.0001 (6Z,9Z)-octadecadienoic acid + 0.0001 (6Z,9Z,12Z,15Z,18Z)-TPA + 0.0001 (6Z,9Z,12Z,15Z,18Z,21Z)-THA + 0.0001 (7Z)-octadecenoic acid + 0.0001 (7Z)-tetradecenoic acid + 0.0001 (9E)-tetradecenoic acid + 0.0001 (9Z,12Z,15Z,18Z)-TTA + 0.0001 (9Z,12Z,15Z,18Z,21Z)-TPA + 0.0001 10,13,16,19-docosatetraenoic acid + 0.0001 10,13,16-docosatriynoic acid + 0.0001 12,15,18,21-tetracosatetraenoic acid + 0.0001 13,16,19-docosatrienoic acid + 0.0001 7-palmitoleic acid + 0.0001 8,11-eicosadienoic acid + 0.0001 9-eicosenoic acid + 0.0001 9-heptadecylenic acid + 0.0001 adrenic acid + 0.0082 arachidonate + 0.0001 behenic acid + 0.0001 cerotic acid + 0.0001 cis-cetoleic acid + 0.0001 cis-erucic acid + 0.0001 cis-gondoic acid + 0.0001 cis-vaccenic acid + 0.0041 DHA + 0.002 dihomo-gamma-linolenate + 0.0001 DPA + 0.0001 eicosanoate + 0.0001 elaidate + 0.001 EPA + 0.0001 gamma-linolenate + 0.0001 henicosanoic acid + 0.0001 lauric acid + 0.0001 lignocerate + 0.1535 linoleate + 0.0092 linolenate + 0.0001 margaric acid + 0.0001 mead acid + 0.0338 myristic acid + 0.0001 nervonic acid + 0.0001 nonadecylic acid + 0.3837 oleate + 0.0001 omega-3-arachidonic acid + 0.3015 palmitate + 0.0522 palmitolate + 0.0001 pentadecylic acid + 0.0001 physeteric acid + 0.046 stearate + 0.0001 stearidonic acid + 0.0001 tricosanoic acid + 0.0001 tridecylic acid + 0.0001 ximenic acid in the extracellular. MAR00012, no gene assigned. Closed in the default model.
- HDL -> 20 cholesterol + 160 cholesterol-ester pool + HDL remnant in the extracellular. MAR00013 (EC 3.1.1.34), encoded by LPL. Closed in the default model.
- LDL -> 680 cholesterol + 1515 cholesterol-ester pool + LDL remnant in the extracellular. MAR00014 (EC 3.1.1.34), encoded by LPL. Closed in the default model.
- 2 bile-PC pool + PC-LD pool + PE-LD pool -> phospholipids extracellular pool in the extracellular. MAR00477, no gene assigned. Closed in the default model.
- 4(R)-hydroxy-dodec-(6Z)-enoate + CoA -> (2E)-dodecenoyl-CoA + H+ + O2 in the mitochondria. MAR01185, no gene assigned.
- 4(S)-hydroxy-dodec-(6Z)-enoate + CoA -> (2E)-dodecenoyl-CoA + H+ + O2 in the mitochondria. MAR01227, no gene assigned.
- HDL remnant -> 2 apoA1 + 30 H+ + 90 PC-LD pool + 25 PE-LD pool + 30 PS-LD pool + 75 SM pool in the lysosome. MAR05233, no gene assigned. Closed in the default model.
- 2 apoA1 + 20 cholesterol + 160 cholesterol-ester pool + 30 H+ + 90 PC-LD pool + 25 PE-LD pool + 30 PS-LD pool + 75 SM pool -> HDL in the endoplasmic reticulum. MAR05234, no gene assigned. Closed in the default model.
- LDL remnant -> 25 2-lysolecithin pool + apoB100 + 110 CDP-diacylglycerol-LD-PI pool + 220 H+ + 425 PC-LD pool + 30 PE-LD pool + 160 SM pool in the lysosome. MAR05238, no gene assigned.
- 25 2-lysolecithin pool + apoB100 + 110 CDP-diacylglycerol-LD-PI pool + 680 cholesterol + 1515 cholesterol-ester pool + 220 H+ + 425 PC-LD pool + 30 PE-LD pool + 160 SM pool -> LDL in the endoplasmic reticulum. MAR05239, no gene assigned. Closed in the default model.
- VLDL remnant -> 165 2-lysolecithin pool + apoB100 + 7 apoE + 500 cholesterol + 1645 cholesterol-ester pool + H+ + 2165 PC-LD pool + 185 PE-LD pool + PI pool + 755 SM pool in the lysosome. MAR05243, no gene assigned.
- cholesterol-ester pool <-> 0.0004 cholesterol-ester-10,13,16,19-docosa + 0.0004 cholesterol-ester-10,13,16-docosa + 0.0004 cholesterol-ester-10-hepta + 0.0004 cholesterol-ester-11,14,17-eico + 0.0004 cholesterol-ester-11,14-eicosa + 0.0004 cholesterol-ester-11-docose + 0.0004 cholesterol-ester-11-eico + 0.0004 cholesterol-ester-12,15,18,21-tetracosa + 0.0004 cholesterol-ester-13,16,19-doco + 0.0004 cholesterol-ester-13,16-docosa + 0.0004 cholesterol-ester-13-docose + 0.0004 cholesterol-ester-13-eicose + 0.0004 cholesterol-ester-13-octade + 0.0004 cholesterol-ester-15-tetra + 0.0278 cholesterol-ester-4,7,10,13,16,19-doco + 0.0038 cholesterol-ester-4,7,10,13,16-docosa + 0.0116 cholesterol-ester-5,8,11,14,17-eico + 0.0004 cholesterol-ester-5,8,11-eico + 0.0004 cholesterol-ester-5-tetra + 0.0004 cholesterol-ester-6,9,12,15,18,21-tetra + 0.0004 cholesterol-ester-6,9,12,15,18-tetraco + 0.0025 cholesterol-ester-6,9,12,15-octa + 0.0004 cholesterol-ester-6,9-octa + 0.0059 cholesterol-ester-7,10,13,16,19-docosa + 0.0014 cholesterol-ester-7,10,13,16-docosa + 0.0004 cholesterol-ester-7-hexa + 0.0004 cholesterol-ester-7-octade + 0.0004 cholesterol-ester-7-tetrade + 0.0115 cholesterol-ester-8,11,14,17-eico + 0.0004 cholesterol-ester-8,11-eico + 0.0004 cholesterol-ester-9,12,15,18,21-tetra + 0.0004 cholesterol-ester-9,12,15,18-tetraco + 0.0004 cholesterol-ester-9-eicose + 0.0004 cholesterol-ester-9-heptade + 0.0004 cholesterol-ester-9-octa + 0.0004 cholesterol-ester-9-tetrade + 0.1083 cholesterol-ester-arach + 0.025 cholesterol-ester-cis-vac + 0.0215 cholesterol-ester-dihomo-gamma + 0.0004 cholesterol-ester-docosa + 0.0004 cholesterol-ester-eico + 0.0029 cholesterol-ester-gamma-lin + 0.0004 cholesterol-ester-heneico + 0.0004 cholesterol-ester-hepta + 0.0004 cholesterol-ester-hexacosa + 0.0004 cholesterol-ester-hexecose + 0.0004 cholesterol-ester-laur + 0.1915 cholesterol-ester-lin + 0.0084 cholesterol-ester-linolen + 0.0133 cholesterol-ester-myrist + 0.0004 cholesterol-ester-nanode + 0.1545 cholesterol-ester-ol + 0.222 cholesterol-ester-palm + 0.0219 cholesterol-ester-palmn + 0.0004 cholesterol-ester-penta + 0.1498 cholesterol-ester-stea + 0.0004 cholesterol-ester-tetraco + 0.0004 cholesterol-ester-trico + 0.0004 cholesterol-ester-tridec in the lysosome. cholesterol-ester pool formation and breakdown, no gene assigned.
- 165 2-lysolecithin pool + apoB100 + 7 apoE + 500 cholesterol + 1645 cholesterol-ester pool + H+ + 2165 PC-LD pool + 185 PE-LD pool + PI pool + 755 SM pool + 10385 TAG-VLDL pool -> VLDL in the endoplasmic reticulum. MAR05244, no gene assigned. Closed in the default model.
- chylomicron remnant -> 2-lysolecithin pool + apoB48 + apoE + 2 cholesterol + 3 cholesterol-ester pool + 2 H+ + PC-LD pool + PE-LD pool + PI pool + PS-LD pool + SM pool + 90 TAG-chylomicron pool in the lysosome. MAR05247, no gene assigned.
- TAG-extraction -> 0.5 TAG-chylomicron pool + 0.5 TAG-VLDL pool in the extracellular. MAR09022, no gene assigned.
- 1-acylglycerol-3P pool <-> 0.0004 1-acylglycerol-3P-10,13,16,19-doco + 0.0004 1-acylglycerol-3P-10,13,16-docosa + 0.0004 1-acylglycerol-3P-10-heptade + 0.0004 1-acylglycerol-3P-11,14,17-eico + 0.0004 1-acylglycerol-3P-11,14-eicosa + 0.0004 1-acylglycerol-3P-11-docose + 0.0004 1-acylglycerol-3P-11-eico + 0.0004 1-acylglycerol-3P-12,15,18,21-tetra + 0.0004 1-acylglycerol-3P-13,16,19-doco + 0.0004 1-acylglycerol-3P-13,16-docosa + 0.0004 1-acylglycerol-3P-13-docose + 0.0004 1-acylglycerol-3P-13-eicose + 0.0004 1-acylglycerol-3P-13-octade + 0.0004 1-acylglycerol-3P-15-tetra + 0.0278 1-acylglycerol-3P-4,7,10,13,16,19-doco + 0.0038 1-acylglycerol-3P-4,7,10,13,16-docosa + 0.0116 1-acylglycerol-3P-5,8,11,14,17-eico + 0.0004 1-acylglycerol-3P-5,8,11-eico + 0.0004 1-acylglycerol-3P-5-tetrade + 0.0004 1-acylglycerol-3P-6,9,12,15,18,21-tetra + 0.0004 1-acylglycerol-3P-6,9,12,15,18-tetraco + 0.0025 1-acylglycerol-3P-6,9,12,15-octa + 0.0004 1-acylglycerol-3P-6,9-octa + 0.0059 1-acylglycerol-3P-7,10,13,16,19-docosa + 0.0014 1-acylglycerol-3P-7,10,13,16-docosa + 0.0004 1-acylglycerol-3P-7-hexade + 0.0004 1-acylglycerol-3P-7-octade + 0.0004 1-acylglycerol-3P-7-tetrade + 0.0115 1-acylglycerol-3P-8,11,14,17-eico + 0.0004 1-acylglycerol-3P-8,11-eico + 0.0004 1-acylglycerol-3P-9,12,15,18,21-tetra + 0.0004 1-acylglycerol-3P-9,12,15,18-tetraco + 0.0004 1-acylglycerol-3P-9-eicose + 0.0004 1-acylglycerol-3P-9-heptade + 0.0004 1-acylglycerol-3P-9-octade + 0.0004 1-acylglycerol-3P-9-tetrade + 0.1083 1-acylglycerol-3P-arach + 0.025 1-acylglycerol-3P-cis-vac + 0.0215 1-acylglycerol-3P-dihomo-gamma + 0.0004 1-acylglycerol-3P-docosa + 0.0004 1-acylglycerol-3P-eico + 0.0029 1-acylglycerol-3P-gamma-lin + 0.0004 1-acylglycerol-3P-heneico + 0.0004 1-acylglycerol-3P-heptade + 0.0004 1-acylglycerol-3P-hexacosa + 0.0004 1-acylglycerol-3P-hexecose + 0.0004 1-acylglycerol-3P-laur + 0.1915 1-acylglycerol-3P-lin + 0.0084 1-acylglycerol-3P-linolen + 0.0133 1-acylglycerol-3P-myrist + 0.0004 1-acylglycerol-3P-nanode + 0.1545 1-acylglycerol-3P-ol + 0.222 1-acylglycerol-3P-palm + 0.0219 1-acylglycerol-3P-palmn + 0.0004 1-acylglycerol-3P-pentade + 0.1498 1-acylglycerol-3P-stea + 0.0004 1-acylglycerol-3P-tetraco + 0.0004 1-acylglycerol-3P-trico + 0.0004 1-acylglycerol-3P-tridec in the cytosol. 1-acylglycerol-3-phosphate pool formation and breakdown, no gene assigned.
- 0.0001 1-acylglycerol-3P-10,13,16,19-doco + 0.0001 1-acylglycerol-3P-10,13,16-docosa + 0.0001 1-acylglycerol-3P-10-heptade + 0.0001 1-acylglycerol-3P-11,14,17-eico + 0.0001 1-acylglycerol-3P-11,14-eicosa + 0.0001 1-acylglycerol-3P-11-docose + 0.0001 1-acylglycerol-3P-11-eico + 0.0001 1-acylglycerol-3P-12,15,18,21-tetra + 0.0001 1-acylglycerol-3P-13,16,19-doco + 0.0001 1-acylglycerol-3P-13,16-docosa + 0.0001 1-acylglycerol-3P-13-docose + 0.0001 1-acylglycerol-3P-13-eicose + 0.0001 1-acylglycerol-3P-13-octade + 0.0001 1-acylglycerol-3P-15-tetra + 0.0081 1-acylglycerol-3P-4,7,10,13,16,19-doco + 0.0016 1-acylglycerol-3P-4,7,10,13,16-docosa + 0.0003 1-acylglycerol-3P-5,8,11,14,17-eico + 0.0001 1-acylglycerol-3P-5,8,11-eico + 0.0001 1-acylglycerol-3P-5-tetrade + 0.0001 1-acylglycerol-3P-6,9,12,15,18,21-tetra + 0.0001 1-acylglycerol-3P-6,9,12,15,18-tetraco + 0.0025 1-acylglycerol-3P-6,9,12,15-octa + 0.0001 1-acylglycerol-3P-6,9-octa + 0.0018 1-acylglycerol-3P-7,10,13,16,19-docosa + 0.0032 1-acylglycerol-3P-7,10,13,16-docosa + 0.0229 1-acylglycerol-3P-7-hexade + 0.0001 1-acylglycerol-3P-7-octade + 0.0001 1-acylglycerol-3P-7-tetrade + 0.0001 1-acylglycerol-3P-8,11,14,17-eico + 0.0001 1-acylglycerol-3P-8,11-eico + 0.0001 1-acylglycerol-3P-9,12,15,18,21-tetra + 0.0001 1-acylglycerol-3P-9,12,15,18-tetraco + 0.0001 1-acylglycerol-3P-9-eicose + 0.0001 1-acylglycerol-3P-9-heptade + 0.0001 1-acylglycerol-3P-9-octade + 0.0001 1-acylglycerol-3P-9-tetrade + 0.0521 1-acylglycerol-3P-arach + 0.0217 1-acylglycerol-3P-cis-vac + 0.0023 1-acylglycerol-3P-dihomo-gamma + 0.0001 1-acylglycerol-3P-docosa + 0.0001 1-acylglycerol-3P-eico + 0.003 1-acylglycerol-3P-gamma-lin + 0.0001 1-acylglycerol-3P-heneico + 0.0001 1-acylglycerol-3P-heptade + 0.0001 1-acylglycerol-3P-hexacosa + 0.0001 1-acylglycerol-3P-hexecose + 0.0001 1-acylglycerol-3P-laur + 0.281 1-acylglycerol-3P-lin + 0.0119 1-acylglycerol-3P-linolen + 0.0024 1-acylglycerol-3P-myrist + 0.0001 1-acylglycerol-3P-nanode + 0.4226 1-acylglycerol-3P-ol + 0.12 1-acylglycerol-3P-palm + 0.0001 1-acylglycerol-3P-palmn + 0.0001 1-acylglycerol-3P-pentade + 0.0384 1-acylglycerol-3P-stea + 0.0001 1-acylglycerol-3P-tetraco + 0.0001 1-acylglycerol-3P-trico + 0.0001 1-acylglycerol-3P-tridec -> 1-acylglycerol-3P-bile-PC pool in the cytosol. MAR00561, no gene assigned. PMID 3111757.
- acyl-CoA pool -> 0.0004 (10Z)-heptadecenoyl-CoA + 0.0004 (11Z)-docosenoyl-CoA + 0.0004 (11Z)-eicosenoyl-CoA + 0.0004 (11Z,14Z)-eicosadienoyl-CoA + 0.0004 (11Z,14Z,17Z)-eicosatrienoyl-CoA + 0.0004 (13Z)-docosenoyl-CoA + 0.0004 (13Z)-eicosenoyl-CoA + 0.0004 (13Z)-octadecenoyl-CoA + 0.0004 (13Z,16Z)-docosadienoyl-CoA + 0.0004 (15Z)-tetracosenoyl-CoA + 0.0038 (4Z,7Z,10Z,13Z,16Z)-docosapentaenoyl-CoA + 0.0278 (4Z,7Z,10Z,13Z,16Z,19Z)-docosahexaenoyl-CoA + 0.0004 (5Z,8Z,11Z)-eicosatrienoyl-CoA + 0.0116 (5Z,8Z,11Z,14Z,17Z)-eicosapentaenoyl-CoA + 0.0004 (6Z,9Z)-octadecadienoyl-CoA + 0.0025 (6Z,9Z,12Z,15Z)-octadecatetraenoyl-CoA + 0.0004 (6Z,9Z,12Z,15Z,18Z)-tetracosapentaenoyl-CoA + 0.0004 (6Z,9Z,12Z,15Z,18Z,21Z)-tetracosahexaenoyl-CoA + 0.0004 (7Z)-octadecenoyl-CoA + 0.0004 (7Z)-tetradecenoyl-CoA + 0.0014 (7Z,10Z,13Z,16Z)-docosatetraenoyl-CoA + 0.0059 (7Z,10Z,13Z,16Z,19Z)-docosapentaenoyl-CoA + 0.0004 (8Z,11Z)-eicosadienoyl-CoA + 0.0115 (8Z,11Z,14Z,17Z)-eicosatetraenoyl-CoA + 0.0004 (9E)-octadecenoyl-CoA + 0.0004 (9E)-tetradecenoyl-CoA + 0.0004 (9Z,12Z,15Z,18Z)-tetracosatetraenoyl-CoA + 0.0004 (9Z,12Z,15Z,18Z,21Z)-tetracosapentaenoyl-CoA + 0.0004 10,13,16,19-docosatetraenoyl-CoA + 0.0004 10,13,16-docosatrienoyl-CoA + 0.0004 12,15,18,21-tetracosatetraenoyl-CoA + 0.0004 13,16,19-docosatrienoyl-CoA + 0.0004 5-tetradecenoyl-CoA + 0.0004 7-hexadecenoyl-CoA + 0.0004 9-eicosenoyl-CoA + 0.0004 9-heptadecenoyl-CoA + 0.1083 arachidonyl-CoA + 0.025 cis-vaccenoyl-CoA + 0.0215 dihomo-gamma-linolenoyl-CoA + 0.0004 docosanoyl-CoA + 0.0004 eicosanoyl-CoA + 0.0029 gamma-linolenoyl-CoA + 0.0004 heneicosanoyl-CoA + 0.0004 heptadecanoyl-CoA + 0.0004 hexacosanoyl-CoA + 0.0004 hexacosenoyl-CoA + 0.0004 lauroyl-CoA + 0.0084 linolenoyl-CoA + 0.1915 linoleoyl-CoA + 0.0133 myristoyl-CoA + 0.0004 nonadecanoyl-CoA + 0.1545 oleoyl-CoA + 0.0219 palmitoleoyl-CoA + 0.222 palmitoyl-CoA + 0.0004 pentadecanoyl-CoA + 0.1498 stearoyl-CoA + 0.0004 tetracosanoyl-CoA + 0.0004 tricosanoyl-CoA + 0.0004 tridecanoyl-CoA in the cytosol. acyl-CoA pool formation and breakdown, no gene assigned. Closed in the default model.
- 0.0001 (10Z)-heptadecenoyl-CoA + 0.0001 (11Z)-docosenoyl-CoA + 0.0001 (11Z)-eicosenoyl-CoA + 0.0001 (11Z,14Z)-eicosadienoyl-CoA + 0.0001 (11Z,14Z,17Z)-eicosatrienoyl-CoA + 0.0001 (13Z)-docosenoyl-CoA + 0.0001 (13Z)-eicosenoyl-CoA + 0.0001 (13Z)-octadecenoyl-CoA + 0.0001 (13Z,16Z)-docosadienoyl-CoA + 0.0001 (15Z)-tetracosenoyl-CoA + 0.0016 (4Z,7Z,10Z,13Z,16Z)-docosapentaenoyl-CoA + 0.0081 (4Z,7Z,10Z,13Z,16Z,19Z)-docosahexaenoyl-CoA + 0.0001 (5Z,8Z,11Z)-eicosatrienoyl-CoA + 0.0003 (5Z,8Z,11Z,14Z,17Z)-eicosapentaenoyl-CoA + 0.0001 (6Z,9Z)-octadecadienoyl-CoA + 0.0025 (6Z,9Z,12Z,15Z)-octadecatetraenoyl-CoA + 0.0001 (6Z,9Z,12Z,15Z,18Z)-tetracosapentaenoyl-CoA + 0.0001 (6Z,9Z,12Z,15Z,18Z,21Z)-tetracosahexaenoyl-CoA + 0.0001 (7Z)-octadecenoyl-CoA + 0.0001 (7Z)-tetradecenoyl-CoA + 0.0032 (7Z,10Z,13Z,16Z)-docosatetraenoyl-CoA + 0.0018 (7Z,10Z,13Z,16Z,19Z)-docosapentaenoyl-CoA + 0.0001 (8Z,11Z)-eicosadienoyl-CoA + 0.0001 (8Z,11Z,14Z,17Z)-eicosatetraenoyl-CoA + 0.0001 (9E)-octadecenoyl-CoA + 0.0001 (9E)-tetradecenoyl-CoA + 0.0001 (9Z,12Z,15Z,18Z)-tetracosatetraenoyl-CoA + 0.0001 (9Z,12Z,15Z,18Z,21Z)-tetracosapentaenoyl-CoA + 0.0001 10,13,16,19-docosatetraenoyl-CoA + 0.0001 10,13,16-docosatrienoyl-CoA + 0.0001 12,15,18,21-tetracosatetraenoyl-CoA + 0.0001 13,16,19-docosatrienoyl-CoA + 0.0001 5-tetradecenoyl-CoA + 0.0229 7-hexadecenoyl-CoA + 0.0001 9-eicosenoyl-CoA + 0.0001 9-heptadecenoyl-CoA + 0.0521 arachidonyl-CoA + 0.0217 cis-vaccenoyl-CoA + 0.0023 dihomo-gamma-linolenoyl-CoA + 0.0001 docosanoyl-CoA + 0.0001 eicosanoyl-CoA + 0.003 gamma-linolenoyl-CoA + 0.0001 heneicosanoyl-CoA + 0.0001 heptadecanoyl-CoA + 0.0001 hexacosanoyl-CoA + 0.0001 hexacosenoyl-CoA + 0.0001 lauroyl-CoA + 0.0119 linolenoyl-CoA + 0.281 linoleoyl-CoA + 0.0024 myristoyl-CoA + 0.0001 nonadecanoyl-CoA + 0.4226 oleoyl-CoA + 0.0001 palmitoleoyl-CoA + 0.12 palmitoyl-CoA + 0.0001 pentadecanoyl-CoA + 0.0384 stearoyl-CoA + 0.0001 tetracosanoyl-CoA + 0.0001 tricosanoyl-CoA + 0.0001 tridecanoyl-CoA -> acyl-CoA-bile-PC pool in the cytosol. MAR00553, no gene assigned. PMID 3111757.
- cholesterol-ester pool <-> 0.0004 cholesterol-ester-10,13,16,19-docosa + 0.0004 cholesterol-ester-10,13,16-docosa + 0.0004 cholesterol-ester-10-hepta + 0.0004 cholesterol-ester-11,14,17-eico + 0.0004 cholesterol-ester-11,14-eicosa + 0.0004 cholesterol-ester-11-docose + 0.0004 cholesterol-ester-11-eico + 0.0004 cholesterol-ester-12,15,18,21-tetracosa + 0.0004 cholesterol-ester-13,16,19-doco + 0.0004 cholesterol-ester-13,16-docosa + 0.0004 cholesterol-ester-13-docose + 0.0004 cholesterol-ester-13-eicose + 0.0004 cholesterol-ester-13-octade + 0.0004 cholesterol-ester-15-tetra + 0.0278 cholesterol-ester-4,7,10,13,16,19-doco + 0.0038 cholesterol-ester-4,7,10,13,16-docosa + 0.0116 cholesterol-ester-5,8,11,14,17-eico + 0.0004 cholesterol-ester-5,8,11-eico + 0.0004 cholesterol-ester-5-tetra + 0.0004 cholesterol-ester-6,9,12,15,18,21-tetra + 0.0004 cholesterol-ester-6,9,12,15,18-tetraco + 0.0025 cholesterol-ester-6,9,12,15-octa + 0.0004 cholesterol-ester-6,9-octa + 0.0059 cholesterol-ester-7,10,13,16,19-docosa + 0.0014 cholesterol-ester-7,10,13,16-docosa + 0.0004 cholesterol-ester-7-hexa + 0.0004 cholesterol-ester-7-octade + 0.0004 cholesterol-ester-7-tetrade + 0.0115 cholesterol-ester-8,11,14,17-eico + 0.0004 cholesterol-ester-8,11-eico + 0.0004 cholesterol-ester-9,12,15,18,21-tetra + 0.0004 cholesterol-ester-9,12,15,18-tetraco + 0.0004 cholesterol-ester-9-eicose + 0.0004 cholesterol-ester-9-heptade + 0.0004 cholesterol-ester-9-octa + 0.0004 cholesterol-ester-9-tetrade + 0.1083 cholesterol-ester-arach + 0.025 cholesterol-ester-cis-vac + 0.0215 cholesterol-ester-dihomo-gamma + 0.0004 cholesterol-ester-docosa + 0.0004 cholesterol-ester-eico + 0.0029 cholesterol-ester-gamma-lin + 0.0004 cholesterol-ester-heneico + 0.0004 cholesterol-ester-hepta + 0.0004 cholesterol-ester-hexacosa + 0.0004 cholesterol-ester-hexecose + 0.0004 cholesterol-ester-laur + 0.1915 cholesterol-ester-lin + 0.0084 cholesterol-ester-linolen + 0.0133 cholesterol-ester-myrist + 0.0004 cholesterol-ester-nanode + 0.1545 cholesterol-ester-ol + 0.222 cholesterol-ester-palm + 0.0219 cholesterol-ester-palmn + 0.0004 cholesterol-ester-penta + 0.1498 cholesterol-ester-stea + 0.0004 cholesterol-ester-tetraco + 0.0004 cholesterol-ester-trico + 0.0004 cholesterol-ester-tridec in the endoplasmic reticulum. cholesterol-ester pool formation and breakdown, no gene assigned.
- 0.19 1,2-diacylglycerol-LD-TAG pool + 0.0014 1-acyl-PE pool + 0.0024 1-radyl-2-acyl-sn-glycero-3-phosphocholine + 0.0006 2-lysolecithin pool + 0.005 cholesterol + 0.34 cholesterol-ester pool + 0.0008 O-1-alk-1-enyl-2-acyl-sn-glycero-3-phosphoethanolamine + 0.0092 PC-LD pool + 0.0034 PE-LD pool + 0.0016 PI pool + 0.0002 PS-LD pool + 0.0004 SM pool + 0.44 TAG-LD pool + 0.005 fatty acid pool -> lipid droplet in the cytosol. MAR00031, encoded by PLIN3 or FITM1 or PLIN2 or PLIN1 or PLIN4 or BSCL2 or CIDEA or FITM2. Closed in the default model.
- lipid droplet -> 0.19 1,2-diacylglycerol-LD-TAG pool + 0.0014 1-acyl-PE pool + 0.0024 1-radyl-2-acyl-sn-glycero-3-phosphocholine + 0.0006 2-lysolecithin pool + 0.005 cholesterol + 0.34 cholesterol-ester pool + 0.0008 O-1-alk-1-enyl-2-acyl-sn-glycero-3-phosphoethanolamine + 0.0092 PC-LD pool + 0.0034 PE-LD pool + 0.0016 PI pool + 0.0002 PS-LD pool + 0.0004 SM pool + 0.44 TAG-LD pool + 0.005 fatty acid pool in the cytosol. MAR00032, encoded by PRKACA or PRKACB or PRKACG or FABP4 or PPP1CA or PPP1CC or PPP1CB. Closed in the default model.
- fatty acid pool <-> 0.0004 (10Z)-heptadecenoic acid + 0.0004 (11Z,14Z)-eicosadienoic acid + 0.0004 (11Z,14Z,17Z)-eicosatrienoic acid + 0.0004 (13Z)-eicosenoic acid + 0.0004 (13Z)-octadecenoic acid + 0.0004 (13Z,16Z)-docosadienoic acid + 0.0038 (4Z,7Z,10Z,13Z,16Z)-DPA + 0.0004 (6Z,9Z)-octadecadienoic acid + 0.0004 (6Z,9Z,12Z,15Z,18Z)-TPA + 0.0004 (6Z,9Z,12Z,15Z,18Z,21Z)-THA + 0.0004 (7Z)-octadecenoic acid + 0.0004 (7Z)-tetradecenoic acid + 0.0004 (9E)-tetradecenoic acid + 0.0004 (9Z,12Z,15Z,18Z)-TTA + 0.0004 (9Z,12Z,15Z,18Z,21Z)-TPA + 0.0004 10,13,16,19-docosatetraenoic acid + 0.0004 10,13,16-docosatriynoic acid + 0.0004 12,15,18,21-tetracosatetraenoic acid + 0.0004 13,16,19-docosatrienoic acid + 0.0004 7-palmitoleic acid + 0.0004 8,11-eicosadienoic acid + 0.0004 9-eicosenoic acid + 0.0004 9-heptadecylenic acid + 0.0014 adrenic acid + 0.1083 arachidonate + 0.0004 behenic acid + 0.0004 cerotic acid + 0.0004 cis-cetoleic acid + 0.0004 cis-erucic acid + 0.0004 cis-gondoic acid + 0.025 cis-vaccenic acid + 0.0278 DHA + 0.0215 dihomo-gamma-linolenate + 0.0059 DPA + 0.0004 eicosanoate + 0.0004 elaidate + 0.0116 EPA + 0.0029 gamma-linolenate + 0.0004 henicosanoic acid + 0.0004 lauric acid + 0.0004 lignocerate + 0.1915 linoleate + 0.0084 linolenate + 0.0004 margaric acid + 0.0004 mead acid + 0.0133 myristic acid + 0.0004 nervonic acid + 0.0004 nonadecylic acid + 0.1545 oleate + 0.0115 omega-3-arachidonic acid + 0.222 palmitate + 0.0219 palmitolate + 0.0004 pentadecylic acid + 0.0004 physeteric acid + 0.1498 stearate + 0.0025 stearidonic acid + 0.0004 tricosanoic acid + 0.0004 tridecylic acid + 0.0004 ximenic acid in the cytosol. Fatty acid pool formation and breakdown, no gene assigned.

Subsystem: Pool reactions